Path2Models BMID000000141849: Lipoic acid metabolism
Organism: Staphylothermus marinus (strain ATCC 43588 / DSM 3639 / F1)
2 reactions and 1 gene.
The model assigns no subsystems; reactions are grouped by the KEGG pathway of their KEGG reaction, so a group may be only a fragment of its pathway. Arrows are two-way because the pipeline did not curate directions.

- AMP + a [lipoyl-carrier protein] N6-lipoyl-L-lysine ⇌ lipoyl-AMP(1-) + apoprotein in the intracellular. R07771 (EC 2.7.7.63), encoded by SMAR_RS00960.
- H(+) + lipoate + ATP ⇌ diphosphate(3-) + lipoyl-AMP(1-) in the intracellular. ATP:lipoate adenylyltransferase (EC 2.7.7.63), encoded by SMAR_RS00960.